# Cardiolipin Biosynthesis CL(i-12:0/i-20:0/a-13:0/a-15:0) (SMP0053667, PW054575)

Organism: Homo sapiens
Category: Disease

## Summary
Cardiolipin (CL) is an important component of the inner mitochondrial membrane where it constitutes about 20% of the total lipid composition. It is essential for the optimal function of numerous enzymes that are involved in mitochondrial energy metabolism. (Wikipedia) Cardiolipin biosynthesis occurs mainly in the mitochondria, but there also exists an alternative synthesis route for CDP-diacylglycerol that takes place in the endoplasmic reticulum. This second route may supplement this pathway. All membrane-localized enzymes are coloured dark green in the image. First, dihydroxyacetone phosphate (or glycerone phosphate) from glycolysis is used by the cytosolic enzyme glycerol-3-phosphate dehydrogenase [NAD(+)] to synthesize sn-glycerol 3-phosphate. Second, the mitochondrial outer membrane enzyme glycerol-3-phosphate acyltransferase esterifies an acyl-group to the sn-1 position of sn-glycerol 3-phosphate to form 1-acyl-sn-glycerol 3-phosphate (lysophosphatidic acid or LPA). Third, the enzyme 1-acyl-sn-glycerol-3-phosphate acyltransferase converts LPA into phosphatidic acid (PA or 1,2-diacyl-sn-glycerol 3-phosphate) by esterifying an acyl-group to the sn-2 position of the glycerol backbone. PA is then transferred to the inner mitochondrial membrane to continue cardiolipin synthesis. Fourth, magnesium-dependent phosphatidate cytidylyltransferase catalyzes the conversion of PA into CDP-diacylglycerol. Fifth, CDP-diacylglycerol--glycerol-3-phosphate 3-phosphatidyltransferase synthesizes phosphatidylglycerophosphate (PGP). Sixth, phosphatidylglycerophosphatase and protein-tyrosine phosphatase dephosphorylates PGP to form phosphatidylglycerol (PG). Last, cardiolipin synthase catalyzes the synthesis of cardiolipin by transferring a phosphatidyl group from a second CDP-diacylglycerol to PG. It requires a divalent metal cation cofactor. Newly synthesized cardiolipins undergo remodeling, a process carried out by the enzyme tafazzin. A mutated tafazzin gene disrupts this post-synthetic remodeling and causes Barth syndrome (BTHS), an X-linked human disease (PMID: 16973164). BTHS patients seem to lack acyl specificity and consequently, many potential cardiolipin species can exist (PMID: 16226238).

## Reactions and transport
1. NADH + Dihydroxyacetone phosphate + Hydrogen Ion => NAD + Glycerol 3-phosphate; enzyme: Glycerol-3-phosphate dehydrogenase [NAD(+)], cytoplasmic (GPD1)
2. Isododecanoyl-CoA + Glycerol 3-phosphate => Coenzyme A + LPA(i-12:0/0:0); enzyme: Glycerol-3-phosphate acyltransferase 1, mitochondrial (GPAM)
3. LPA(i-12:0/0:0) + Isoeicosanoyl-CoA => Coenzyme A + PA(i-12:0/i-20:0); enzyme: 1-acyl-sn-glycerol-3-phosphate acyltransferase epsilon (AGPAT5)
4. Cytidine triphosphate + PA(i-12:0/i-20:0) => CDP-DG(i-12:0/i-20:0) + Pyrophosphate; enzyme: Phosphatidate cytidylyltransferase 2 (CDS2); EC 2.7.7.41
5. CDP-DG(i-12:0/i-20:0) + Glycerol 3-phosphate => Cytidine monophosphate + PGP(i-12:0/i-20:0); enzyme: CDP-diacylglycerol--glycerol-3-phosphate 3-phosphatidyltransferase, mitochondrial (PGS1); EC 2.7.8.5
6. Water + PGP(i-12:0/i-20:0) => Phosphate + PG(i-12:0/i-20:0); enzyme: Phosphatidylglycerophosphatase and protein-tyrosine phosphatase 1 (PTPMT1)
7. CDP-DG(a-13:0/a-15:0) + PG(i-12:0/i-20:0) => Cytidine monophosphate + CL(i-12:0/i-20:0/a-13:0/a-15:0); enzyme: Cardiolipin synthase (CRLS1)

## Linked pathways
Glycolysis via Dihydroxyacetone phosphate

## Proteins
Phosphatidate cytidylyltransferase 2 (CDS2, O95674); Cardiolipin synthase (CRLS1, Q9UJA2); CDP-diacylglycerol--glycerol-3-phosphate 3-phosphatidyltransferase, mitochondrial (PGS1, Q32NB8); Glycerol-3-phosphate acyltransferase 1, mitochondrial (GPAM, Q9HCL2); Glycerol-3-phosphate dehydrogenase [NAD(+)], cytoplasmic (GPD1, P21695); Phosphatidylglycerophosphatase and protein-tyrosine phosphatase 1 (PTPMT1, Q8WUK0); 1-acyl-sn-glycerol-3-phosphate acyltransferase epsilon (AGPAT5, Q9NUQ2)

## Metabolites
CDP-DG(a-13:0/a-15:0); CDP-DG(i-12:0/i-20:0); CL(i-12:0/i-20:0/a-13:0/a-15:0); Coenzyme A; Cytidine monophosphate; Cytidine triphosphate; Dihydroxyacetone phosphate; Glycerol 3-phosphate; Hydrogen Ion; Isododecanoyl-CoA; Isoeicosanoyl-CoA; LPA(i-12:0/0:0); NAD; NADH; PA(i-12:0/i-20:0); PG(i-12:0/i-20:0); PGP(i-12:0/i-20:0); Phosphate; Pyrophosphate; Water

## References
PMID 16678169, PMID 21173190, PMID 22409430, PMID 18238778, PMID 16460752, PMID 24549054, PMID 7772607, PMID 14702039, PMID 17974005